Valine, leucine and isoleucine degradation - Campylobacter jejuni subsp. jejuni 00-2544
KEGG pathway cjen00280
Organism: Campylobacter jejuni subsp. jejuni 00-2544 (Prokaryotes > Bacteria > Campylobacterota > Campylobacter)
Derived from the reference map by orthology, which does not show that the pathway is active here.
Class: Metabolism > Amino acid metabolism

Reactions:
  L-Leucine <=> 4-Methyl-2-oxopentanoate. L-Leucine + 2-Oxoglutarate <=> 4-Methyl-2-oxopentanoate + L-Glutamate (R01090, EC 2.6.1.42). Catalysed by branched-chain amino acid aminotransferase: N755_00304.
  L-Valine <=> 3-Methyl-2-oxobutanoic acid. L-Valine + 2-Oxoglutarate <=> 3-Methyl-2-oxobutanoic acid + L-Glutamate (R01214, EC 2.6.1.42). Catalysed by branched-chain amino acid aminotransferase: N755_00304.
  L-Isoleucine <=> (S)-3-Methyl-2-oxopentanoic acid. L-Isoleucine + 2-Oxoglutarate <=> (S)-3-Methyl-2-oxopentanoic acid + L-Glutamate (R02199, EC 2.6.1.42). Catalysed by branched-chain amino acid aminotransferase: N755_00304.
